One subsystem of AGORA2 Escherichia coli PA24, a genome-scale metabolic model of Escherichia coli PA24, version 2.01: 13 reactions and 11 genes.

reaction | equation | compartment | EC | gene rule | PMID
adenylsuccinate lyase | N6-(1,2-Dicarboxyethyl)-AMP ⇌ AMP + Fumarate | cytosol | 4.3.2.2 | ECPA24_RS17670 | -
adenylosuccinate lyase | (S)-2-[5-Amino-1-(5-phospho-D-ribosyl)imidazole-4-carboxamido]succinate ⇌ 5-Amino-1-(5-Phospho-D-ribosyl)imidazole-4-carboxamide + Fumarate | cytosol | 4.3.2.2 | ECPA24_RS17670 | -
Phosphoribosylaminoimidazolecarboxamide Formyltransferase | 10-Formyltetrahydrofolate + 5-Amino-1-(5-Phospho-D-ribosyl)imidazole-4-carboxamide ⇌ 5-Formamido-1-(5-phospho-D-ribosyl)imidazole-4-carboxamide + 5,6,7,8-Tetrahydrofolate | cytosol | 2.1.2.3 | 1005499.3.4725_12.peg | -
IMP Cyclohydrolase | H2O + IMP ⇌ 5-Formamido-1-(5-phospho-D-ribosyl)imidazole-4-carboxamide | cytosol | 2.1.2.3, 3.5.4.10 | 1005499.3.4725_12.peg | -
Glutamine Phosphoribosyldiphosphate Amidotransferase | L-glutamine + H2O + 5-Phospho-alpha-D-ribose 1-diphosphate → L-glutamate + Diphosphate + 5-Phospho-beta-D-ribosylamine | cytosol | 2.4.2.14 | 1005499.3.2947.peg | -
phosphoribosylglycinamide synthetase | ATP + Glycine + 5-Phospho-beta-D-ribosylamine → ADP + N1-(5-Phospho-D-ribosyl)glycinamide + H+ + phosphate | cytosol | 6.3.4.13 | 1005499.3.4724.peg | -
phosphoribosylglycinamide formyltransferase, irreversible | 10-Formyltetrahydrofolate + N1-(5-Phospho-D-ribosyl)glycinamide → N2-Formyl-N1-(5-phospho-D-ribosyl)glycinamide + H+ + 5,6,7,8-Tetrahydrofolate | cytosol | 2.1.2.2 | 1005499.3.3120_3.peg | -
Phosphoribosylformylglycinamidine Synthase | ATP + N2-Formyl-N1-(5-phospho-D-ribosyl)glycinamide + L-glutamine + H2O → ADP + 2-(Formamido)-N1-(5-phospho-D-ribosyl)acetamidine + L-glutamate + H+ + phosphate | cytosol | 6.3.5.3 | 1005499.3.3187_5_6.peg or 1005499.3.3187_5_6.peg | -
phosphoribosylaminoimidazole synthase | ATP + 2-(Formamido)-N1-(5-phospho-D-ribosyl)acetamidine → ADP + 5-amino-1-(5-phospho-D-ribosyl)imidazole + 2 H+ + phosphate | cytosol | 6.3.3.1 | 1005499.3.3119_8.peg | -
Phosphoribosylaminoimidazole carboxylase | 5-amino-1-(5-phospho-D-ribosyl)imidazole + ATP + Bicarbonate → 5-amino-1-(5-phospho-D-ribosyl)imidazole-4-carboxylate + ADP + H+ + phosphate | cytosol | 4.1.1.21 | 1005499.3.633_15.peg | -
phosphoribosylaminoimidazolesuccinocarboxamide synthase | 5-amino-1-(5-phospho-D-ribosyl)imidazole-4-carboxylate + L-aspartate + ATP → (S)-2-[5-Amino-1-(5-phospho-D-ribosyl)imidazole-4-carboxamido]succinate + ADP + H+ + phosphate | cytosol | 6.3.2.6 | 1005499.3.3095_10.peg | -
GAR transformylase-T | ATP + Formate + N1-(5-Phospho-D-ribosyl)glycinamide → ADP + N2-Formyl-N1-(5-phospho-D-ribosyl)glycinamide + H+ + phosphate | cytosol | 2.1.2.- | ECPA24_RS13620 | -
Insosine Kinase | ATP + Inosine → ADP + H+ + IMP | cytosol | 2.7.1.73 | ECPA24_RS22190 | -

Subsystem: Purine synthesis